output_orthofinder_from_ec042 (PaulineGHG/aucomana): D-glucarate degradation I
Organism: an organism or community that the file does not name
4 reactions and 7 genes.

1. glucarate dehydratase
   D-glucarate → H2O + 5-dehydro-4-deoxy-D-glucarate  (cytosol)
   Genes: (c3350) or (c3352)

2. 2-dehydro-3-deoxyglucarate aldolase
   5-dehydro-4-deoxy-D-glucarate ⇌ pyruvate + tartronate semialdehyde  (cytosol)
   Genes: c3881

3. 2-hydroxy-3-oxopropionate reductase
   tartronate semialdehyde + NAD(P)H + H+ → D-glycerate + NAD(P)+  (cytosol)
   Genes: (c0624) or (c3880)

4. glycerate kinase 1
   D-glycerate + ATP → H+ + 2-phospho-D-glycerate + ADP  (cytosol)
   Genes: (c0628) or (c3879)